P_distasonis (behzadk/ParaGEM): Pyruvate metabolism
Organism: an organism or community that the file does not name
7 reactions and 11 genes.
The model file names no subsystems; reactions are grouped by the subsystem or pathway that their identifiers have in BiGG, VMH, KEGG or MetaCyc, so a group may be only a fragment of its pathway.

1. Acetate kinase, EC 2.7.2.15
   Acetate + ATP <=> Acetyl phosphate + ADP  (cytosol)
   Genes: ABR45073_1

2. Phosphotransacetylase, EC 2.3.1.8
   Acetyl-CoA + Phosphate <=> Acetyl phosphate + Coenzyme A  (cytosol)
   Genes: ABR45072_1

3. Aldose reductase (acetol)
   Acetol + H+ + Nicotinamide adenine dinucleotide phosphate - reduced => (S)-Propane-1,2-diol + Nicotinamide adenine dinucleotide phosphate  (cytosol)

4. D-lactate dehydrogenase, EC 1.1.1.28
   D-Lactate + Nicotinamide adenine dinucleotide <=> H+ + Nicotinamide adenine dinucleotide - reduced + Pyruvate  (cytosol)
   Genes: ABR42823_1

5. Pyruvate formate lyase, EC 2.3.1.54
   Coenzyme A + Pyruvate => Acetyl-CoA + Formate  (cytosol)
   Genes: ABR45094_1 or (ABR42556_1 and ABR43601_1) or (ABR45094_1 and ABR45095_1)

6. Pyruvate flavodoxin oxidoreductase, EC 1.2.7.-, 1.2.7.1
   Coenzyme A + H+ + Pyruvate + Flavodoxin (oxidized) - obsolete => Acetyl-CoA + CO2 + Flavodoxin (reduced) - obsolete  (cytosol)
   Genes: ABR41978_1 and ABR44425_1

7. Oxaloacetate decarboxylase, EC 4.1.1.3
   H+ + Oxaloacetate => CO2 + Pyruvate  (cytosol)
   Genes: ABR43422_1 or (ABR41950_1 and ABR43422_1)

Genes: ABR45073_1, ABR42823_1, ABR43422_1, ABR41950_1, ABR45094_1, ABR42556_1, ABR43601_1, ABR45095_1, ABR41978_1, ABR44425_1, ABR45072_1